One subsystem of 84023.0 (lanl/friendlyNets), a genome-scale metabolic model of Clostridium autoethanogenum: 6 reactions and 11 genes.
The model file names no subsystems; reactions are grouped by the subsystem or pathway that their identifiers have in BiGG, VMH, KEGG or MetaCyc, so a group may be only a fragment of its pathway.

- 3 NADH + 5 H+ + Nitrite => 2 H2O + 3 NAD + NH3 in the cytosol. ammonium-hydroxide:NADP+ oxidoreductase (EC 1.6.6.-, 1.7.1.15, 1.7.1.4), encoded by WP_023161837.1 or WP_013239020.1 or WP_023162959.1 or WP_029169937.1 or WP_023162958.1.
- H2O + NAD + NH3 <=> Hydroxylamine + NADH + 2 H+ in the cytosol. ammonia:NAD+ oxidoreductase (EC 1.7.1.10, 1.7.99.1), encoded by WP_013237439.1 or WP_013239374.1.
- N2 + 16 H2O + 16 ATP + 8 Reducedferredoxin => H2 + 16 ADP + 16 Phosphate + 2 NH3 + 6 H+ + 8 Oxidizedferredoxin in the cytosol. reduced ferredoxin:dinitrogen oxidoreductase (ATP-hydrolysing) (EC 1.18.6.1), encoded by WP_023162706.1 or WP_013239001.1 or WP_013237172.1 or WP_029170224.1.
- 3 NADPH + 5 H+ + Nitrite => 2 H2O + 3 NADP + NH3 in the cytosol. Nitrite reductase (NAD(P)H) (EC 1.7.1.4), encoded by WP_013239020.1 or WP_023162959.1 or WP_029169937.1 or WP_023162958.1.
- Carbamate + 2 H+ => CO2 + NH3 in the cytosol. carbamate hydro-lyase (EC 3.5.1.110, 4.2.1.104), no gene assigned.
- 6 Cytochrome c2+ + 8 H+ + Nitrite => 6 Cytochrome c3+ + 2 H2O + NH3 in the cytosol. ammonia:ferricytochrome-c oxidoreductase (EC 1.7.2.2), no gene assigned.

Genes: WP_023161837.1, WP_013239020.1, WP_023162959.1, WP_029169937.1, WP_023162958.1, WP_013237439.1, WP_013239374.1, WP_023162706.1, WP_013239001.1, WP_013237172.1, WP_029170224.1

Subsystem: Nitrogen metabolism